AGORA2 Bacillus atrophaeus C89: Methionine and cysteine metabolism
Organism: Bacillus atrophaeus C89
34 reactions and 54 genes.

reaction | equation | compartment | EC | gene rule | PMID
D-cysteine desulfhydrase | D-Cysteine + H2O => Hydrogen sulfide + Ammonium + Pyruvate | cytosol | 4.4.1.15 | UY9_RS12675 or WP_003327639.1 | -
cysteine synthase | O-Acetyl-L-serine + Hydrogen sulfide => Acetate + L-cysteine + H+ | cytosol | 2.5.1.47 | 334727.3.107_5.peg or 334727.3.3659_5.peg or 334727.3.411_8.peg | -
O-Acetyl-L-homoserine acetate-lyase | O-Acetyl-L-homoserine + Reduced thioredoxin + thiosulfate(2-) <=> Acetate + H+ + L-homocysteine + Sulfite + Oxidized thioredoxin | cytosol | 2.5.1.49 | UY9_RS12205 | -
cysteine synthase (Thiosulfate) | O-Acetyl-L-serine + Reduced thioredoxin + thiosulfate(2-) <=> Acetate + L-cysteine + H+ + Sulfite + Oxidized thioredoxin | cytosol | 2.5.1.47 | WP_003325337.1 or UY9_RS17370 or UY9_RS00485 | -
Cysteine Desulfhydrase | L-cysteine + H2O => Hydrogen sulfide + Ammonium + Pyruvate | cytosol | 4.4.1.1 | UY9_RS01910 or (UY9_RS10630 or WP_003327181.1 or AAHT65_RS20570 or WP_003327529.1 or UY9_RS12200) | -
O-Acetyl-L-homoserine succinate-lyase (adding cysteine) | O-Acetyl-L-homoserine + L-cysteine => Acetate + L-cystathionine + H+ | cytosol | 2.5.1.48 | 334727.3.2593.peg | -
Cystathionine G-Lyase | L-cystathionine + H2O => 2-Oxobutanoate + L-cysteine + Ammonium | cytosol | 4.4.1.1 | UY9_RS01910 | -
O-succinylhomoserine lyase (elimination), reversible | H2O + O-Succinyl-L-homoserine <=> 2-Oxobutanoate + H+ + Ammonium + Succinate | cytosol | 4.2.99.9 | UY9_RS12205 or WP_003327530.1 | -
O-succinylhomoserine lyase reversible | L-cysteine + O-Succinyl-L-homoserine <=> L-cystathionine + H+ + Succinate | cytosol | 4.2.99.9 | UY9_RS12205 or WP_003327530.1 | -
cystathionine b-lyase | L-cystathionine + H2O => L-homocysteine + Ammonium + Pyruvate | cytosol | 4.4.1.8 | 334727.3.2592_18.peg | -
Adenosylhomocysteinase | S-Adenosyl-L-homocysteine + H2O <=> Adenosine + L-homocysteine | cytosol | 3.3.1.1 | WP_003327129.1 or WP_003327145.1 or WP_003326602.1 or WP_003325058.1 or AAHT65_RS06580 | -
Cystathionine Beta-Synthase | L-homocysteine + L-serine => L-cystathionine + H2O | cytosol | 4.2.1.22 | 334727.3.107_5.peg or 334727.3.3659_5.peg or 334727.3.411_8.peg | -
homocysteine S-methyltransferase | S-Adenosyl-L-methionine + L-homocysteine => S-Adenosyl-L-homocysteine + H+ + L-methionine | cytosol | 2.1.1.10 | 334727.3.3033.peg | -
Methyltransferase | 5 Methyltetrahydropteroyltri L glutamate + S-Adenosyl-L-homocysteine + H+ <=> S-Adenosyl-L-methionine + Tetrahydropteroyltri L glutamate | cytosol | 2.1.1.- | UY9_RS11540 or WP_003326294.1 | -
S-Adenosyl-L-methionine DNA cytosine-5--methyltransferase | S-Adenosyl-L-methionine + DNA cytosine => S-Adenosyl-L-homocysteine + DNA 5-methylcytosine + H+ | cytosol | - | UY9_RS01895 | -
S-adenosylhomocysteine nucleosidase reversible | S-Adenosyl-L-homocysteine + H2O <=> Adenine + S-Ribosyl-L-homocysteine | cytosol | 3.2.2.9 | UY9_RS01900 and UY9_RS01900 | -
S-ribosylhomocysteine cleavage enzyme | S-Ribosyl-L-homocysteine => 4,5-dihydroxy-2,3-pentanedione + L-homocysteine | cytosol | 4.4.1.21 | AAHT65_RS00955 or UY9_RS00165 | -
Homocysteine Methyltransferase | L-homocysteine + S-Methyl-L-methionine => H+ + 2 L-methionine | cytosol | 2.1.1.10 | WP_003327952.1 or UY9_RS14320 | -
Methionine Adenosyltransferase | ATP + H2O + L-methionine => S-Adenosyl-L-methionine + phosphate + Diphosphate | cytosol | 2.5.1.6 | UY9_RS00230 | -
S-adenosyl-L-methionine:S-adenosyl-L-methionine 3-amino-3-carboxypropyltransferase | 3 S-Adenosyl-L-methionine <=> 3 5-Methylthioadenosine + 4 H+ + Nicotianamine | cytosol | - | UY9_RS00485 or UY9_RS17370 or WP_003325337.1 | -
L-methionine-S-oxide reductase, reversible | L-Methionine Sulfoxide + Reduced thioredoxin <=> H2O + L-methionine + Oxidized thioredoxin | cytosol | 1.8.4.13, 1.8.4.14 | UY9_RS04475 | -
5 methyltetrahydropteroyltriglutamate homocysteine S methyltransferase | 5 Methyltetrahydropteroyltri L glutamate + L-homocysteine => L-methionine + Tetrahydropteroyltri L glutamate | cytosol | 2.1.1.14 | 334727.3.1435_20.peg or 334727.3.1436_20.peg or 334727.3.2451_18.peg | -
3-Mercaptopyruvate:Cyanide Sulfurtransferase | 3-mercaptopyruvate + Sulfite => Pyruvate + thiosulfate(2-) | cytosol | 2.8.1.2 | UY9_RS00390 | -
2-Hydroxy-3-keto-5-methylthiopentenyl-1-phosphate isomerase | 2-Hydroxy-3-keto-5-methylthiopentenyl-1-phosphate => 2,3-diketo-5-methylthio-1-phosphopentane | cytosol | 5.3.2.5 | UY9_RS11330 or WP_003327322.1 | -
Acireductone Synthase (Homo Sapiens) | 2,3-diketo-5-methylthio-1-phosphopentane + H2O => 1,2-Dihydroxy-5-(Methylthio)Pent-1-En-3-One + H+ + phosphate | cytosol | - | UY9_RS11325 or WP_003327321.1 | -
Acireductone Dixoygenase 1 (Homo Sapiens) | 1,2-Dihydroxy-5-(Methylthio)Pent-1-En-3-One + O2 => 2-keto-4-methylthiobutyrate + Formate + H+ | cytosol | - | UY9_RS11315 | -
2-keto-4-methylthiobutyrate transamination | 2-keto-4-methylthiobutyrate + L-glutamate => 2-Oxoglutarate + L-methionine | cytosol | 2.6.1.5, 2.6.1.57 | UY9_RS11335 | -
homoserine O-trans-acetylase | Acetyl-CoA + L-homoserine <=> O-Acetyl-L-homoserine + CoA | cytosol | 2.3.1.31 | 334727.3.1925.peg | -
homoserine O-succinyltransferase | L-homoserine + Succinyl-CoA => CoA + O-Succinyl-L-homoserine | cytosol | 2.3.1.46 | 334727.3.912.peg | -
3-Mercaptolactate:NAD+ Oxidoreductase | 3-Mercaptolactate + NAD+ <=> H+ + 3-mercaptopyruvate + NADH | cytosol | 1.1.1.27 | WP_003328025.1 or UY9_RS14630 | -
3-Mercaptopyruvate Sulfurtransferase | hydrogen cyanide + 3-mercaptopyruvate => H+ + Pyruvate + thiocyanate | cytosol | 2.8.1.2 | UY9_RS00390 | -
RE3009C | Phosphoadenosine phosphosulfate + Reduced thioredoxin => 2 H+ + adenosine 3,5-bismonophosphate(4-) + Sulfite + Oxidized thioredoxin | cytosol | - | (UY9_RS12685 or UY9_RS19865) and (UY9_RS19865 or UY9_RS12685) | -
Serine acetyltransferase (EC 2.3.1.30) | Acetyl-CoA + L-serine => O-Acetyl-L-serine + CoA | cytosol | 2.3.1.30 | 334727.3.2335_3.peg or 334727.3.3452_1.peg | -
L-Serine Ammonia-Lyase Ec:4.3.1.17 | L-serine => Ammonium + Pyruvate | cytosol | 4.3.1.17 | UY9_RS19725 and UY9_RS19720 | -